Cysteine Metabolism in an organism or community that the file does not name
Subsystem of NT5048 (franciscozorrilla/melanie_screen_GEMs), a genome-scale metabolic model of an organism or community that the file does not name. It holds 11 reactions and 11 genes.
The model file names no subsystems; reactions are grouped by the subsystem or pathway that their identifiers have in BiGG, VMH, KEGG or MetaCyc, so a group may be only a fragment of its pathway.

1. Alanyl aminopeptidase (cys-gly) (AMPTASECG), EC 3.4.13.18
   Cys-Gly + H2O -> L-Cysteine + Glycine  (cytosol)
   Genes: NZ_CP070062_1_2283 or NZ_CP070062_1_3005 or NZ_CP070062_1_716

2. Cysteine Desulfhydrase (CYSDS), EC 4.4.1.8
   L-Cysteine + H2O -> Hydrogen sulfide + Ammonium + Pyruvate  (cytosol)
   Genes: NZ_CP070062_1_2274

3. Cysteine synthase (CYSS), EC 2.5.1.65
   O-Acetyl-L-serine + Hydrogen sulfide -> Acetate + L-Cysteine + H+  (cytosol)
   Genes: NZ_CP070062_1_2276 or NZ_CP070062_1_846

4. Cysteine desulfurase (CYSDSF)
   L-Cysteine -> L-Alanine + Sulfur  (cytosol)
   Genes: NZ_CP070062_1_716

5. Sulfate adenyltransferase (SADT2), EC 2.7.7.4
   ATP + GTP + H2O + Sulfate -> Adenosine 5'-phosphosulfate + GDP + Phosphate + Diphosphate  (cytosol)
   Genes: NZ_CP070062_1_1481

6. Adenylyl-sulfate kinase (ADSK), EC 2.7.1.25
   Adenosine 5'-phosphosulfate + ATP -> ADP + H+ + 3'-Phosphoadenylyl sulfate  (cytosol)
   Genes: NZ_CP070062_1_593

7. Phosphoadenylyl-sulfate reductase (thioredoxin) (PAPSR), EC 1.8.4.8
   3'-Phosphoadenylyl sulfate + Reduced thioredoxin -> 2 H+ + Adenosine 3',5'-bisphosphate + Sulfite + Oxidized thioredoxin  (cytosol)
   Genes: NZ_CP070062_1_1406

8. 3',5'-bisphosphate nucleotidase (BPNT), EC 3.1.3.7
   H2O + Adenosine 3',5'-bisphosphate -> AMP + Phosphate  (cytosol)

9. Sulfite reductase  NADPH2 (SULR), EC 1.8.1.2
   5 H+ + 3 NADPH + Sulfite -> 3 H2O + Hydrogen sulfide + 3 NADP+  (cytosol)

10. Serine O-acetyltransferase (SERAT), EC 2.3.1.30
   Acetyl-CoA + L-Serine <-> O-Acetyl-L-serine + CoA  (cytosol)
   Genes: NZ_CP070062_1_826

11. O-acetyl-L-serine sulfhydrylase (SLCYSS), EC 2.5.1.47
   O-Acetyl-L-serine + Thiosulfate -> Acetate + S-Sulfo-L-cysteine  (cytosol)
   Genes: NZ_CP070062_1_3020

Genes: NZ_CP070062_1_593, NZ_CP070062_1_2283, NZ_CP070062_1_3005, NZ_CP070062_1_716, NZ_CP070062_1_2274, NZ_CP070062_1_2276, NZ_CP070062_1_846, NZ_CP070062_1_1406, NZ_CP070062_1_1481, NZ_CP070062_1_826, NZ_CP070062_1_3020